Cardiolipin Biosynthesis CL(11:0/11:0/21:0/i-24:0) (PW184366)

Organism: Homo sapiens
Category: Metabolic

Summary:
Cardiolipin (CL) is an important component of the inner mitochondrial membrane where it constitutes about 20% of the total lipid composition. It is essential for the optimal function of numerous enzymes that are involved in mitochondrial energy metabolism (Wikipedia). Cardiolipin biosynthesis occurs mainly in the mitochondria, but there also exists an alternative synthesis route for CDP-diacylglycerol that takes place in the endoplasmic reticulum. This second route may supplement this pathway. All membrane-localized enzymes are coloured dark green in the image. First, dihydroxyacetone phosphate (or glycerone phosphate) from glycolysis is used by the cytosolic enzyme glycerol-3-phosphate dehydrogenase [NAD(+)] to synthesize sn-glycerol 3-phosphate. Second, the mitochondrial outer membrane enzyme glycerol-3-phosphate acyltransferase esterifies an acyl-group to the sn-1 position of sn-glycerol 3-phosphate to form 1-acyl-sn-glycerol 3-phosphate (lysophosphatidic acid or LPA). Third, the enzyme 1-acyl-sn-glycerol-3-phosphate acyltransferase converts LPA into phosphatidic acid (PA or 1,2-diacyl-sn-glycerol 3-phosphate) by esterifying an acyl-group to the sn-2 position of the glycerol backbone. PA is then transferred to the inner mitochondrial membrane to continue cardiolipin synthesis. Fourth, magnesium-dependent phosphatidate cytidylyltransferase catalyzes the conversion of PA into CDP-diacylglycerol. Fifth, CDP-diacylglycerol--glycerol-3-phosphate 3-phosphatidyltransferase synthesizes phosphatidylglycerophosphate (PGP). Sixth, phosphatidylglycerophosphatase and protein-tyrosine phosphatase dephosphorylates PGP to form phosphatidylglycerol (PG). Last, cardiolipin synthase catalyzes the synthesis of cardiolipin by transferring a phosphatidyl group from a second CDP-diacylglycerol to PG. It requires a divalent metal cation cofactor.

References:
PMID 16678169, PMID 21173190, PMID 22409430, PMID 18238778, PMID 16460752